One subsystem of KBase model GCF_000012725.1, a genome-scale metabolic model of Nitrobacter winogradskyi Nb-255: 9 reactions and 8 genes.
The model file names no subsystems; reactions are grouped by the subsystem or pathway that their identifiers have in BiGG, VMH, KEGG or MetaCyc, so a group may be only a fragment of its pathway.

1. (S)-2-Aceto-2-hydroxybutanoate:NADP+ oxidoreductase (isomerizing), EC 1.1.1.86, 5.4.99.3
   2-Aceto-2-hydroxybutanoate ⇌ (R)-3-Hydroxy-3-methyl-2-oxopentanoate  (cytosol)
   Genes: NWI_RS12195

2. (R)-2,3-Dihydroxy-3-methylpentanoate:NADP+ oxidoreductase (isomerizing), EC 1.1.1.86
   NADP + 2,3-Dihydroxy-3-methylvalerate ⇌ NADPH + H+ + (R)-3-Hydroxy-3-methyl-2-oxopentanoate  (cytosol)
   Genes: NWI_RS12195

3. L-Valine:pyruvate aminotransferase, EC 2.6.1.66
   Pyruvate + L-Valine ⇌ L-Alanine + 3-Methyl-2-oxobutanoate  (cytosol)
   Genes: NWI_RS09125

4. acetyl-CoA:3-methyl-2-oxobutanoate C-acetyltransferase (thioester-hydrolysing, carboxymethyl-forming), EC 2.3.3.13, 4.1.3.12
   H2O + Acetyl-CoA + 3-Methyl-2-oxobutanoate → CoA + H+ + 2-Isopropylmalate  (cytosol)
   Genes: NWI_RS12180

5. 2-Isopropylmalate hydro-lyase, EC 4.2.1.33
   2-Isopropylmalate ⇌ H2O + 2-Isopropylmaleate  (cytosol)
   Genes: NWI_RS14490 or NWI_RS14455 or (NWI_RS14455 and NWI_RS14490)

6. 3-Isopropylmalate hydro-lyase, EC 4.2.1.33
   3-Isopropylmalate ⇌ H2O + 2-Isopropylmaleate  (cytosol)
   Genes: NWI_RS14490 or NWI_RS14455 or (NWI_RS14455 and NWI_RS14490)

7. 3-Isopropylmalate:NAD+ oxidoreductase, EC 1.1.1.85
   NAD + 3-Isopropylmalate ⇌ NADH + H+ + 2-isopropyl-3-oxosuccinate  (cytosol)
   Genes: NWI_RS14510

8. (R)-2,3-Dihydroxy-3-methylpentanoate hydro-lyase, EC 4.2.1.9
   2,3-Dihydroxy-3-methylvalerate → H2O + 3MOP  (cytosol)
   Genes: NWI_RS09460 and NWI_RS01120

9. (R)-2,3-Dihydroxy-3-methylbutanoate:NADP+ oxidoreductase (isomerizing), EC 1.1.1.86
   NADP + 2,3-Dihydroxy-isovalerate ⇌ NADPH + H+ + 2-Oxo-3-hydroxyisovalerate  (cytosol)
   Genes: NWI_RS12195

Subsystem: Valine, leucine and isoleucine biosynthesis